Citric Acid Cycle in an organism or community that the file does not name
Subsystem of iNRG857_1313 (pascalaldo/bigg_models_data), a genome-scale metabolic model of an organism or community that the file does not name. It holds 14 reactions and 21 genes.
The model file names no subsystems; reactions are grouped by the subsystem or pathway that their identifiers have in BiGG, VMH, KEGG or MetaCyc, so a group may be only a fragment of its pathway.

1. fumarate reductase, EC 1.3.99.1
   2-Demethylmenaquinol 8 + Fumarate → 2-Demethylmenaquinone 8 + Succinate  (cytosol)
   Genes: NRG857_21125 and NRG857_21130 and NRG857_21135 and NRG857_21140

2. succinyl-CoA synthetase (ADP-forming), EC 6.2.1.5
   ATP + CoA + Succinate ⇌ ADP + Phosphate + Succinyl-CoA  (cytosol)
   Genes: NRG857_03240 and NRG857_03245

3. fumarase, EC 4.2.1.2
   Fumarate + H2O ⇌ L-Malate  (cytosol)
   Genes: NRG857_08075 or NRG857_08070

4. malate dehydrogenase, EC 1.1.1.299, 1.1.1.37
   L-Malate + NAD+ ⇌ H+ + NADH + Oxaloacetate  (cytosol)
   Genes: NRG857_16015

5. citrate synthase, EC 2.3.3.1, 2.3.3.16, 2.3.3.3
   Acetyl-CoA + H2O + Oxaloacetate → Citrate + CoA + H+  (cytosol)
   Genes: NRG857_03205

6. aconitase (half-reaction A, Citrate hydro-lyase), EC 4.2.1.3
   Citrate ⇌ cis-Aconitate + H2O  (cytosol)
   Genes: NRG857_00615 or NRG857_06560

7. aconitase (half-reaction B, Isocitrate hydro-lyase), EC 4.2.1.3
   cis-Aconitate + H2O ⇌ Isocitrate  (cytosol)
   Genes: NRG857_00615 or NRG857_06560

8. isocitrate dehydrogenase (NADP), EC 1.1.1.42
   Isocitrate + NADP+ ⇌ 2-Oxoglutarate + CO2 + NADPH  (cytosol)
   Genes: NRG857_05485

9. 2-Oxogluterate dehydrogenase, EC 1.2.1.52, 1.2.4.2, 1.8.1.4
   2-Oxoglutarate + CoA + NAD+ → CO2 + NADH + Succinyl-CoA  (cytosol)
   Genes: NRG857_00605 and NRG857_03230 and NRG857_03235

10. Citrate lyase, EC 4.1.3.6
   Citrate → Acetate + Oxaloacetate  (cytosol)
   Genes: (NRG857_02795 and NRG857_02800 and NRG857_02805) and NRG857_02790

11. malate oxidase, EC 1.1.5.4
   L-Malate + O2 ⇌ Hydrogen peroxide + Oxaloacetate  (cytosol)

12. Malate dehydrogenase (ubiquinone 8 as acceptor)
   L-Malate + Ubiquinone-8 → Oxaloacetate + Ubiquinol-8  (cytosol)
   Genes: NRG857_11215

13. Malate dehydrogenase (menaquinone 8 as acceptor)
   L-Malate + Menaquinone 8 → Menaquinol 8 + Oxaloacetate  (cytosol)
   Genes: NRG857_11215

14. fumarate reductase
   Fumarate + Menaquinol 8 → Menaquinone 8 + Succinate  (cytosol)
   Genes: NRG857_21125 and NRG857_21130 and NRG857_21135 and NRG857_21140

Genes: NRG857_00615, NRG857_06560, NRG857_00605, NRG857_03230, NRG857_03235, NRG857_02795, NRG857_02800, NRG857_02805, NRG857_02790, NRG857_03205, NRG857_21125, NRG857_21130, NRG857_21135, NRG857_21140, NRG857_08075, NRG857_08070, NRG857_05485, NRG857_16015, NRG857_11215, NRG857_03240, NRG857_03245